Path2Models BMID000000141810: Reactions with no subsystem (part 1 of 3)
Organism: Vesicomyosocius okutanii subsp. Calyptogena okutanii (strain HA)
399 reactions and 209 genes.

reaction | equation | compartment | EC | gene rule | PMID
citrate hydroxymutase | isocitrate(3-) <=> citrate | intracellular | 4.2.1.3 | COSY_0887 | -
citrate oxaloacetate-lyase (forming acetate from the pro-S carboxymethyl group of citrate) | citrate <=> acetate + oxaloacetate | intracellular | 4.1.3.6 | COSY_0962 | -
O3-acetyl-L-serine:thiosulfate 2-amino-2-carboxyethyltransferase (reducing, L-cysteine-forming) | H(+) + thioredoxin + trioxidosulfanidosulfate(1-) + O-acetyl-L-serine zwitterion <=> thioredoxin disulfide + acetate + L-cysteine zwitterion + HSO(3)(-) | intracellular | 2.5.1.47, 2.5.1.49, 4.2.99.8 | COSY_0708 | -
O3-Acetyl-L-serine acetate-lyase (adding hydrogen sulfide) | 2 H(+) + acetate + L-selenocysteine zwitterion <=> H(+) + O-acetyl-L-serine zwitterion + hydrogen selenide | intracellular | 2.5.1.47 | MetaCyc_GHZZ_707_MONOMER | -
MNXR62703_i | H(+) + NADPH + glutathioselenol(1-) <=> NADP(+) + glutathione + hydrogen selenide | intracellular | - | - | -
MNXR62701_i | H(+) + NADPH + selenodiglutathione(2-) <=> H(+) + NADP(+) + glutathione + glutathioselenol(1-) | intracellular | - | - | -
MNXR62674_i | 3 H(+) + selenous acid + AMP + glutathione disulfide(2-) <=> 2 H(+) + adenosine 5'-phosphoselenate + 2 glutathione | intracellular | 1.8.4.9 | - | -
MNXR63158_i | glutathione + 4-hydroxynon-2-enal <=> 4-hydroxy-2-nonenal-glutathione conjugate | intracellular | 2.5.1.18 | MetaCyc_GHZZ_305_MONOMER | -
MNXR20437_i | glutathione + RX <=> HX + a glutathione-toxin conjugate | intracellular | 2.5.1.18 | MetaCyc_GHZZ_305_MONOMER | -
MNXR61974_i | H(+) + 2,4-dinitrophenyl-S-glutathione + Cl(-) <=> 1-chloro-2,4-dinitrobenzene + glutathione | intracellular | 2.5.1.18 | MetaCyc_GHZZ_305_MONOMER | -
MNXR23095_i | glutathione + intracellular S0 <=> S-sulfanylglutathionate(1-) | intracellular | - | - | -
MNXR37333_i | 2 H(+) + 2 S-sulfanylglutathionate(1-) <=> bisorganyltrisulfane + hydrogen sulfide | intracellular | - | - | -
MNXR49357_i | an electron-transfer-related quinone + hydrogen sulfide <=> intracellular S0 + an electron-transfer-related quinol | intracellular | 1.8.5.4 | MetaCyc_GHZZ_749_MONOMER or MetaCyc_GHZZ_953_MONOMER | -
MNXR37479_i | intracellular S0 + holo-[acyl-carrier protein] <=> a perthiol + intracellular S0 | intracellular | - | - | -
MNXR37480_i | a DsrEFH complex + a perthiol <=> [DsrEFH complex] persulfide + holo-[acyl-carrier protein] | intracellular | - | - | -
MNXR21810_i | a DsrEFH complex + [DsrC] persulfide <=> [DsrEFH complex] persulfide + a DsrC sulfur carrier protein | intracellular | - | - | -
MNXR21792_i | a DsrC protein with an intramolecular disulfide bond <=> a DsrC sulfur carrier protein | intracellular | - | - | -
MNXR38095_i | UDP-N-acetyl-alpha-D-glucosamine(2-) + an (3R)-3-hydroxymyristoyl-[acp] <=> UDP-3-O-[(3R)-3-hydroxytetradecanoyl]-N-acetyl-alpha-D-glucosamine + holo-[acyl-carrier protein] | intracellular | 2.3.1.129 | MetaCyc_GHZZ_509_MONOMER | -
MNXR62017_i | H(+) + holo-[acyl-carrier protein] + malonyl-CoA <=> CoA + a malonyl-[acp] | intracellular | 2.3.1.39 | MetaCyc_GHZZ_822_MONOMER | -
MNXR62388_i | a 3-oxo-glutaryl-[acp] methyl ester + CoA + CO(2) <=> a malonyl-[acp] + malonyl-CoA methyl ester | intracellular | 2.3.1.180 | - | -
MNXR37790_i | a 3-oxo-petroslinoyl-[acp] + CO(2) + holo-[acyl-carrier protein] <=> a Δ4-hexadecenoyl-[acp] + a malonyl-[acp] | intracellular | - | - | -
MNXR36778_i | a 3-oxo-cis-vaccenoyl-[acp] + CO(2) + holo-[acyl-carrier protein] <=> a palmitoleoyl-[acp] + a malonyl-[acp] | intracellular | 2.3.1.179 | - | -
MNXR37888_i | H2O + a palmitoleoyl-[acp] <=> H(+) + holo-[acyl-carrier protein] + palmitoleate | intracellular | 3.1.2.14 | - | -
MNXR37890_i | H(+) + cis-vaccenate + holo-[acyl-carrier protein] <=> a cis-vaccenoyl-[acp] + H2O | intracellular | 3.1.2.14 | - | -
MNXR23894_i | H(+) + a cis-vaccen-2-enoyl-[acp] + NADPH <=> a cis-vaccenoyl-[acp] + NADP(+) | intracellular | - | - | -
MNXR3146_i | H(+) + (S)-2-hydroxy-2-ethyl-3-oxobutanoate + NADPH <=> (2R,3R)-2,3-dihydroxy-3-methylpentanoate + NADP(+) | intracellular | 1.1.1.86 | MetaCyc_GHZZ_412_MONOMER | -
MNXR21508_i | H(+) + an enoylglutaryl-[acp] methyl ester + NADPH <=> a glutaryl-[acp] methyl ester + NADP(+) | intracellular | 1.3.1.10 | - | -
MNXR37413_i | a 3-oxo-pimelyl-[acp] methyl ester + CO(2) + holo-[acyl-carrier protein] <=> a glutaryl-[acp] methyl ester + a malonyl-[acp] | intracellular | 2.3.1.41 | MetaCyc_GHZZ_445_MONOMER or MetaCyc_GHZZ_520_MONOMER or MetaCyc_GHZZ_899_MONOMER | -
MNXR37884_i | CO(2) + a 3-oxo-myristoyl-[acp] + holo-[acyl-carrier protein] <=> a dodecanoyl-[acp] + a malonyl-[acp] | intracellular | 2.3.1.41 | MetaCyc_GHZZ_445_MONOMER or MetaCyc_GHZZ_520_MONOMER or MetaCyc_GHZZ_899_MONOMER | -
MNXR37881_i | CO(2) + a 3-oxo-octanoyl-[acp] + holo-[acyl-carrier protein] <=> a malonyl-[acp] + a hexanoyl-[acp] | intracellular | 2.3.1.41 | MetaCyc_GHZZ_445_MONOMER or MetaCyc_GHZZ_520_MONOMER or MetaCyc_GHZZ_899_MONOMER | -
MNXR24531_i | CoA + CO(2) + a 3-oxo-behenoyl-[acp] <=> icosanoyl-CoA(4-) + a malonyl-[acp] | intracellular | 2.3.1.41 | MetaCyc_GHZZ_445_MONOMER or MetaCyc_GHZZ_520_MONOMER or MetaCyc_GHZZ_899_MONOMER | -
MNXR37931_i | a cis-Δ3-decenoyl-[acp] + a malonyl-[acp] <=> a 3-oxo-cis-Δ5-dodecenoyl-[acp] + CO(2) + holo-[acyl-carrier protein] | intracellular | - | - | -
MNXR24130_i | H(+) + a 3-oxo-cis-Δ5-dodecenoyl-[acp] + NADPH <=> a 3R-hydroxy cis Δ5-dodecenoyl-[acp] + NADP(+) | intracellular | 1.1.1.100 | MetaCyc_GHZZ_821_MONOMER | -
MNXR24131_i | a trans-Δ3-cis-Δ5-dodecenoyl-[acp] + H2O <=> a 3R-hydroxy cis Δ5-dodecenoyl-[acp] | intracellular | 4.2.1.59 | - | -
MNXR21512_i | H(+) + an enoylpimelyl-[acp] methyl ester + NADPH <=> a pimelyl-[acp] methyl ester + NADP(+) | intracellular | 1.3.1.10 | - | -
MNXR21513_i | H(+) + a pimelyl-[acp] + methanol <=> a pimelyl-[acp] methyl ester + H2O | intracellular | 3.1.1.85 | - | -
MNXR5632_i | H(+) + oxalatosuccinate(3-) + NADPH <=> D-threo-isocitrate(3-) + NADP(+) | intracellular | 1.1.1.-, 1.1.1.42 | MetaCyc_GHZZ_391_MONOMER | -
MNXR3069_i | D-threo-isocitrate(3-) + NADP(+) <=> CO(2) + 2-oxoglutarate + NADPH | intracellular | 1.1.1.42 | MetaCyc_GHZZ_391_MONOMER | -
2-Oxoglutarate dehydrogenase complex | CoA + 2-oxoglutarate + NAD(+) <=> NADH(2-) + CO(2) + succinyl-CoA(5-) | intracellular | 1.2.1.52, 1.2.4.2, 1.8.1.4, 2.3.1.61 | COSY_0864 | -
pyruvate:NAD+ 2-oxidoreductase (CoA-acetylating) | CoA + pyruvate + NAD(+) <=> NADH(2-) + CO(2) + acetyl-CoA(4-) | intracellular | 1.2.1.-, 1.2.1.51, 1.2.4.1, 1.8.1.4, 2.3.1.12 | COSY_0425 or COSY_0863 or COSY_0864 or MetaCyc_GHZZ_424_MONOMER | -
Acetyl-CoA:carbon-dioxide ligase (ADP-forming) | acetyl-CoA(4-) + Carboxybiotin-carboxyl-carrier protein <=> malonyl-CoA(5-) + Holo-[carboxylase] | intracellular | 6.4.1.2 | COSY_0127 or COSY_0926 or COSY_0958 or COSY_0959 | -
biotin-carboxyl-carrier-protein:carbon-dioxide ligase (ADP-forming) | ATP + bicarbonate + Holo-[carboxylase] <=> Carboxybiotin-carboxyl-carrier protein + ADP + phosphate | intracellular | 6.3.4.14 | COSY_0959 or COSY_0127 or COSY_0926 or COSY_0958 | -
MNXR20687_i | acetoacetate + L-3-aminobutanoyl-CoA(3-) <=> acetyl-CoA(4-) + (5S)-5-amino-3-oxohexanoic acid zwitterion | intracellular | - | - | -
MNXR55828_i | (R)-dihydrolipoamide + acetyl-CoA(4-) <=> CoA + S-acetyldihydrolipoamide | intracellular | 2.3.1.12 | MetaCyc_GHZZ_862_MONOMER | -
MNXR24111_i | CoA + a [pyruvate dehydrogenase E2 protein] N6-S-acetyldihydrolipoyl-L-lysine <=> a [pyruvate dehydrogenase E2 protein] N6-dihydrolipoyl-L-lysine + acetyl-CoA(4-) | intracellular | 2.3.1.12 | MetaCyc_GHZZ_862_MONOMER | -
MNXR24110_i | H(+) + NADH(2-) + a [pyruvate dehydrogenase E2 protein] N6-lipoyl-L-lysine <=> a [pyruvate dehydrogenase E2 protein] N6-dihydrolipoyl-L-lysine + NAD(+) | intracellular | 1.8.1.4 | MetaCyc_GHZZ_863_MONOMER | -
RXN-13158.c | NAD(+) + (2R,3S)-3-isopropylmalate(2-) <=> NADH(2-) + CO(2) + 4-methyl-2-oxopentanoate | intracellular | 1.1.1.85 | COSY_0103 or MetaCyc_GHZZ_104_MONOMER | -
2-oxoglutarate:[dihydrolipoyllysine-residue succinyltransferase]-lipoyllysine 2-oxidoreductase (decarboxylating, acceptor-succinylating) | 2 H(+) + 2-oxoglutarate + Enzyme N6-(lipoyl)lysine <=> CO(2) + [Dihydrolipoyllysine-residue succinyltransferase] S-succinyldihydrolipoyllysine | intracellular | 1.2.4.2 | COSY_0864 | -
MNXR24112_i | H(+) + pyruvate + a [pyruvate dehydrogenase E2 protein] N6-lipoyl-L-lysine <=> CO(2) + a [pyruvate dehydrogenase E2 protein] N6-S-acetyldihydrolipoyl-L-lysine | intracellular | 1.2.4.1 | MetaCyc_GHZZ_424_MONOMER | -
MNXR62612_i | Thiamine diphosphate + a [pyruvate dehydrogenase E2 protein] N6-S-acetyldihydrolipoyl-L-lysine <=> a [pyruvate dehydrogenase E2 protein] N6-lipoyl-L-lysine + 2-Hydroxyethyl-ThPP | intracellular | - | MetaCyc_GHZZ_424_MONOMER | -
2-Acetolactate pyruvate-lyase (carboxylating) | pyruvate + 2-Hydroxyethyl-ThPP <=> H(+) + 2-acetyllactate + Thiamine diphosphate | intracellular | 2.2.1.6 | COSY_0411 or COSY_0412 | -
MNXR63289_i | H(+) + 2-acetyllactate + an oxidized electron acceptor <=> CO(2) + butane-2,3-dione + AH2 | intracellular | - | - | -
AMP,sulfite:acceptor oxidoreductase (adenosine-5'-phosphosulfate-forming) | 2 H(+) + AMP + HSO(3)(-) + an oxidized electron acceptor <=> AH2 + adenosine 5'-phosphosulfate | intracellular | 1.8.99.2 | MetaCyc_GHZZ_91_MONOMER or MetaCyc_GHZZ_92_MONOMER or MetaCyc_GHZZ_93_MONOMER | -
MNXR57578_i | 2 H(+) + 2-iminoacetate + 5'-deoxyadenosine + L-methionine zwitterion + 4-methylphenol + an oxidized electron acceptor <=> S-adenosyl-L-methionine + AH2 + L-tyrosine zwitterion | intracellular | 4.1.99.19 | - | -
MNXR62088_i | (O(3)S.S.SO(3))(2-) + AH2 + HSO(3)(-) <=> trioxidosulfanidosulfate(1-) + 2 HSO(3)(-) + an oxidized electron acceptor | intracellular | - | - | -
ammonia monooxygenase | H2O + hydroxylamine + an oxidized electron acceptor <=> NH4(+) + AH2 + dioxygen | intracellular | 1.14.99.39 | - | -
MNXR62055_i | H2O + 3-demethylubiquinol-8 + an oxidized electron acceptor <=> 5-methoxy-2-methyl-3-octaprenylhydroquinone + AH2 + dioxygen | intracellular | 1.14.-.- | MetaCyc_GHZZ_871_MONOMER | -
MNXR36762_i | H(+) + 5-methoxy-2-methyl-3-octaprenylhydroquinone + S-adenosyl-L-homocysteine <=> S-adenosyl-L-methionine + 6-methoxy-2-octaprenylhydroquinone | intracellular | 2.1.1.201 | MetaCyc_GHZZ_963_MONOMER | -
MNXR36761_i | H2O + NADP(+) + 6-methoxy-2-octaprenylhydroquinone <=> H(+) + 2-methoxy-6-(all-trans-octaprenyl)phenol + dioxygen + NADPH | intracellular | 1.14.13.- | MetaCyc_GHZZ_402_MONOMER | -
RXN-13991 | a 7,8-dihydroxy-long-chain acyl-[acp]: + dioxygen + a reduced flavodoxin <=> 7-oxoheptanoyl-[acyl-carrier-protein]: + an n-alkanal + 2 H2O + an oxidized flavodoxin | intracellular | - | - | -
RXN-13834 | acyl-[acyl-carrier protein] + 2 a reduced flavodoxin + 3 dioxygen <=> a pimelyl-[acp] + an n-alkanal + 2 an oxidized flavodoxin + 3 H2O + H(+) | intracellular | - | - | -
RXN-13837 | 7-oxoheptanoyl-[acyl-carrier-protein]: + an oxidized flavodoxin + H2O <=> a pimelyl-[acp] + a reduced flavodoxin + H(+) | intracellular | - | - | -
MNXR37414_i | H(+) + a pimelyl-[acp] + L-alanine zwitterion <=> 8-amino-7-oxononanoic acid zwitterion + CO(2) + holo-[acyl-carrier protein] | intracellular | 2.3.1.47 | MetaCyc_GHZZ_759_MONOMER | -
MNXR38093_i | H(+) + UDP-2,3-bis(3-hydroxytetradecanoyl)-D-glucosamine(2-) + holo-[acyl-carrier protein] <=> UDP-3-O-[(3R)-3-hydroxytetradecanoyl]-D-glucosamine(1-) + an (3R)-3-hydroxymyristoyl-[acp] | intracellular | 2.3.1.191 | MetaCyc_GHZZ_507_MONOMER | -
MNXR23879_i | H2O + a trans tetradec-2-enoyl-[acp] <=> an (3R)-3-hydroxymyristoyl-[acp] | intracellular | 4.2.1.59 | MetaCyc_GHZZ_508_MONOMER | -
MNXR23878_i | H(+) + NADPH + a 3-oxo-myristoyl-[acp] <=> NADP(+) + an (3R)-3-hydroxymyristoyl-[acp] | intracellular | 1.1.1.100 | - | -
RXN-14014 | (4S)-4-hydroxy-2,3,4,5-tetrahydro-(2S)-dipicolinate + NADPH + H(+) <=> (S)-2,3,4,5-tetrahydrodipicolinate(2-) + NADP(+) + H2O | intracellular | - | MetaCyc_GHZZ_753_MONOMER | -
MNXR62989_i | H(+) + NADPH + 3-oxo-docosapentaenoyl-CoA <=> NADP(+) + 3-hydroxy-docosapentaenoyl-CoA | intracellular | 1.1.1.100 | MetaCyc_GHZZ_821_MONOMER | -
MNXR23861_i | H(+) + NADPH + an acetoacetyl-[acp] <=> NADP(+) + a (R)-3-hydroxybutanoyl-[acp] | intracellular | 1.1.1.100 | MetaCyc_GHZZ_821_MONOMER | -
MNXR20006_i | H2O + a crotonyl-[acp] <=> a (R)-3-hydroxybutanoyl-[acp] | intracellular | 4.2.1.59 | - | -
MNXR62733_i | H(+) + NADPH + 3-oxo-eicosatrienoyl-CoA <=> NADP(+) + 3-hydroxy-eicosatrienoyl-CoA | intracellular | 1.1.1.100 | MetaCyc_GHZZ_821_MONOMER | -
MNXR64086_i | H(+) + a cis-delta17-3-oxo-C36:1-[acp] + NADPH <=> a cis-delta17-3-hydroxyC36:1-[acp] + NADP(+) | intracellular | 1.1.1.100 | MetaCyc_GHZZ_821_MONOMER | -
MNXR20967_i | H(+) + a trans-Δ3-cis-Δ7-tetradecenoyl-[acp] + NADPH <=> a cis-Δ7-tetradecenoyl-[acp] + NADP(+) | intracellular | 1.3.1.10 | - | -
MNXR37316_i | a 3-oxo-cis-Δ9-hexadecenoyl-[acp] + CO(2) + holo-[acyl-carrier protein] <=> a cis-Δ7-tetradecenoyl-[acp] + a malonyl-[acp] | intracellular | 2.3.1.41 | MetaCyc_GHZZ_445_MONOMER or MetaCyc_GHZZ_520_MONOMER or MetaCyc_GHZZ_899_MONOMER | -
MNXR37882_i | CO(2) + a 3-oxo-decanoyl-[acp] + holo-[acyl-carrier protein] <=> an octanoyl-[acp] + a malonyl-[acp] | intracellular | 2.3.1.41 | MetaCyc_GHZZ_445_MONOMER or MetaCyc_GHZZ_520_MONOMER or MetaCyc_GHZZ_899_MONOMER | -
MNXR23950_i | H(+) + NADH(2-) + a trans oct-2-enoyl-[acp] <=> an octanoyl-[acp] + NAD(+) | intracellular | 1.3.1.9 | MetaCyc_GHZZ_599_MONOMER | -
MNXR63989_i | an octanoyl-[acp] + lipoylprotein <=> a [lipoyl-carrier protein] N6-octanoyl-L-lysine + holo-[acyl-carrier protein] | intracellular | 2.3.1.181 | MetaCyc_GHZZ_496_MONOMER | -
MNXR63877_i | ATP + octanoate + lipoylprotein <=> diphosphate(3-) + AMP + a [lipoyl-carrier protein] N6-octanoyl-L-lysine | intracellular | - | - | -
MNXR63990_i | 2 5'-deoxyadenosine + 2 L-methionine zwitterion + a [lipoyl-carrier protein] N6-lipoyl-L-lysine <=> 2 S-adenosyl-L-methionine + a [lipoyl-carrier protein] N6-octanoyl-L-lysine + 2 hydrogen sulfide | intracellular | 2.8.1.8 | MetaCyc_GHZZ_497_MONOMER | -
MNXR62389_i | S-adenosyl-L-homocysteine + malonyl-CoA methyl ester <=> S-adenosyl-L-methionine + malonyl-CoA | intracellular | 2.1.1.197 | - | -
MNXR61852_i | H(+) + ADP + phosphate + malonyl-CoA <=> acetyl-CoA(4-) + ATP + bicarbonate | intracellular | 6.4.1.2 | MetaCyc_GHZZ_958_MONOMER or MetaCyc_GHZZ_128_MONOMER or MetaCyc_GHZZ_926_MONOMER | -
MNXR6776_i | oxaloacetate + phosphate <=> bicarbonate + phosphoenolpyruvate | intracellular | 4.1.1.31 | - | -
MNXR20175_i | H(+) + a carboxylated-biotinylated [BCCP dimer] + ADP + phosphate <=> ATP + bicarbonate + a biotinylated [BCCP dimer] | intracellular | 6.3.4.14 | MetaCyc_GHZZ_959_MONOMER | -
R07641 | 2 H(+) + carbamoyl phosphate(2-) + 2 ADP + phosphate <=> NH4(+) + 2 ATP + bicarbonate | intracellular | 6.3.4.16, 6.3.5.5 | MetaCyc_GHZZ_798_MONOMER or MetaCyc_GHZZ_800_MONOMER | -
MNXR20390_i | a [glycine-cleavage complex H protein] N6-aminomethyldihydrolipoyl-L-lysine + (6S)-5,6,7,8-tetrahydrofolate <=> a [glycine-cleavage complex H protein] N6-dihydrolipoyl-L-lysine + NH4(+) + (6R)-5,10-methylenetetrahydrofolate | intracellular | 2.1.2.10 | MetaCyc_GHZZ_829_MONOMER | -
MNXR23378_i | H(+) + NADH(2-) + a [glycine-cleavage complex H protein] N6-lipoyl-L-lysine <=> a [glycine-cleavage complex H protein] N6-dihydrolipoyl-L-lysine + NAD(+) | intracellular | 1.8.1.4 | - | -
L-Histidinol:NAD+ oxidoreductase | 3 H(+) + 2 NADH(2-) + L-histidine zwitterion <=> L-histidinol(1+) + H2O + 2 NAD(+) | intracellular | 1.1.1.23 | COSY_0556 or MetaCyc_GHZZ_555_MONOMER | -
RXN-13872 | NAD(+) <=> cyclic ADP-ribose: C15H20N5O13P2 + nicotinamide | intracellular | - | - | -
RXN-13873 | cyclic ADP-ribose: C15H20N5O13P2 + H2O <=> ADP-D-ribose + H(+) | intracellular | - | - | -
Dihydrolipoamide:NAD+ oxidoreductase | H(+) + NADH(2-) + lipoamide <=> (R)-dihydrolipoamide + NAD(+) | intracellular | 1.8.1.4 | MetaCyc_GHZZ_863_MONOMER | -
MNXR22918_i | H(+) + NADH(2-) + an [apo BCAA dehydrogenase E2 protein] N6-lipoyl-L-lysine <=> an [apo BCAA dehydrogenase E2 protein] N6-dihydrolipoyl-L-lysine + NAD(+) | intracellular | 1.8.1.4 | MetaCyc_GHZZ_863_MONOMER | -
MNXR22917_i | H(+) + NADH(2-) + a [2-oxoglutarate dehydrogenase E2 protein] N6-lipoyl-L-lysine <=> a [2-oxoglutarate dehydrogenase E2 protein] N6-dihydrolipoyl-L-lysine + NAD(+) | intracellular | 1.8.1.4 | MetaCyc_GHZZ_863_MONOMER | -
MNXR61473_i | H(+) + NADH(2-) + a [lipoyl-carrier protein] N6-lipoyl-L-lysine <=> a [lipoyl-carrier protein] N6-dihydrolipoyl-L-lysine + NAD(+) | intracellular | 1.8.1.4 | MetaCyc_GHZZ_863_MONOMER | -
4-(phosphonooxy)threonine:NAD oxidoreductase | NADH(2-) + 3-ammonio-2-oxopropyl phosphate(1-) + CO(2) <=> 4-(phosphonooxy)-L-threonine + NAD(+) | intracellular | 1.1.1.262 | MetaCyc_GHZZ_500_MONOMER | -
MNXR23948_i | H(+) + NADH(2-) + a crotonyl-[acp] <=> a butyryl-[acp] + NAD(+) | intracellular | 1.3.1.9 | MetaCyc_GHZZ_599_MONOMER | -
MNXR63792_i | H(+) + a butyryl-[acp] + malonyl-CoA <=> CoA + CO(2) + a 3-oxo-hexanoyl-[acp] | intracellular | 2.3.1.41 | MetaCyc_GHZZ_445_MONOMER or MetaCyc_GHZZ_520_MONOMER or MetaCyc_GHZZ_899_MONOMER | -
MNXR23864_i | H(+) + NADPH + a 3-oxo-hexanoyl-[acp] <=> an (R)-3-hydroxyhexanoyl-[acp] + NADP(+) | intracellular | 1.1.1.100 | MetaCyc_GHZZ_821_MONOMER | -
MNXR23865_i | H2O + a trans hex-2-enoyl-[acp] <=> an (R)-3-hydroxyhexanoyl-[acp] | intracellular | 4.2.1.59 | - | -
MNXR20969_i | H(+) + a 3-oxo-cis-Δ9-hexadecenoyl-[acp] + NADPH <=> a 3R-hydroxy cis Δ9-hexadecenoyl-[acp] + NADP(+) | intracellular | 1.1.1.100 | MetaCyc_GHZZ_821_MONOMER | -
MNXR20970_i | a 3R-hydroxy cis Δ9-hexadecenoyl-[acp] <=> a trans-Δ3-cis-Δ9-hexadecenoyl-[acp] + H2O | intracellular | 4.2.1.59 | - | -
MNXR20971_i | H(+) + a trans-Δ3-cis-Δ9-hexadecenoyl-[acp] + NADPH <=> NADP(+) + a palmitoleoyl-[acp] | intracellular | 1.3.1.10 | - | -
MNXR37224_i | (KDO)2-(palmitoleoyl)-lipid IVA + holo-[acyl-carrier protein] <=> a palmitoleoyl-[acp] + (KDO)2-lipid IVA | intracellular | 2.3.1.- | - | -
MNXR62742_i | H(+) + NADPH + a 3-oxo-docosapentaenoyl [acp] <=> NADP(+) + 3R-hydroxy-docosapentaenoyl [acp] | intracellular | 1.1.1.100 | MetaCyc_GHZZ_821_MONOMER | -
MNXR64056_i | H(+) + a cis,cis-delta7,25-3-oxo-C44:2-[acp] + NADPH <=> a cis,cis-delta7,25-3-hydroxyC44:2-[acp] + NADP(+) | intracellular | 1.1.1.100 | MetaCyc_GHZZ_821_MONOMER | -
protein-dithiol:NADP+ oxidoreductase | H(+) + [protein]-disulfide + NADPH <=> [protein]-dithiol + NADP(+) | intracellular | 1.8.1.8 | MetaCyc_GHZZ_956_MONOMER | -
MNXR64080_i | H(+) + a cis-delta5-3-oxo-C24:1-[acp] + NADPH <=> a cis-delta5-3-hydroxyC24:1-[acp] + NADP(+) | intracellular | 1.1.1.100 | MetaCyc_GHZZ_821_MONOMER | -
MNXR23932_i | H(+) + a 3-oxo-stearoyl-[acp] + NADPH <=> a (R)-3-hydroxystearoyl-[acp] + NADP(+) | intracellular | 1.1.1.100 | MetaCyc_GHZZ_821_MONOMER | -
MNXR23933_i | a trans-octadec-2-enoyl-[acp] + H2O <=> a (R)-3-hydroxystearoyl-[acp] | intracellular | 4.2.1.59 | - | -
MNXR64017_i | H(+) + a cis,cis-delta15,33-3-oxo-C52:2-[acp] + NADPH <=> a cis,cis-delta15,33-3-hydroxy C52:2-[acp] + NADP(+) | intracellular | 1.1.1.100 | MetaCyc_GHZZ_821_MONOMER | -
MNXR64024_i | H(+) + a cis,cis-delta5,23-3-oxo-C42:2-[acp] + NADPH <=> a cis,cis-delta5,23-3-hydroxyC42:2-[acp] + NADP(+) | intracellular | 1.1.1.100 | MetaCyc_GHZZ_821_MONOMER | -
MNXR24442_i | NADPH + a 3-oxo-behenoyl-[acp] <=> NADP(+) + a (R)-3-hydroxybehenoyl-[acp] | intracellular | 1.1.1.100 | MetaCyc_GHZZ_821_MONOMER | -
MNXR19616_i | H(+) + NADPH + a 3-oxoacyl-[acp] <=> NADP(+) + a (3R)-3-hydroxyacyl-[acyl-carrier protein] | intracellular | 1.1.1.100 | MetaCyc_GHZZ_821_MONOMER | -
MNXR19611_i | H2O + a trans-2-enoyl-[acyl-carrier protein] <=> a (3R)-3-hydroxyacyl-[acyl-carrier protein] | intracellular | 4.2.1.59 | - | -
MNXR21510_i | H(+) + a 3-oxo-pimelyl-[acp] methyl ester + NADPH <=> a 3R-hydroxypimelyl-[acp] methyl ester + NADP(+) | intracellular | 1.1.1.100 | - | -
MNXR21511_i | a 3R-hydroxypimelyl-[acp] methyl ester <=> an enoylpimelyl-[acp] methyl ester + H2O | intracellular | 4.2.1.59 | - | -
MNXR64040_i | H(+) + a cis,cis-delta7,19-3-oxo-C38:2-[acp] + NADPH <=> a cis,cis-delta7,19-3-hydroxyC38:2-[acp] + NADP(+) | intracellular | 1.1.1.100 | MetaCyc_GHZZ_821_MONOMER | -
MNXR64074_i | H(+) + a cis,cis-delta21,39-3-oxo-C58:2-[acp] + NADPH <=> a cis,cis-delta21,39-3-hydroxyC58:2-[acp] + NADP(+) | intracellular | 1.1.1.100 | MetaCyc_GHZZ_821_MONOMER | -
MNXR64085_i | H(+) + a cis,cis-delta11,29-3-oxo-C48:2-[acp] + NADPH <=> a cis,cis-delta11,29-3-hydroxy C48:2-[acp] + NADP(+) | intracellular | 1.1.1.100 | MetaCyc_GHZZ_821_MONOMER | -
MNXR64091_i | H(+) + a cis,cis-delta19,31-3-oxo-C50:2-[acp] + NADPH <=> a cis,cis-delta19,31-3-hydroxyC50:2-[acp] + NADP(+) | intracellular | 1.1.1.100 | MetaCyc_GHZZ_821_MONOMER | -
MNXR20965_i | H(+) + a 3-oxo-cis-Δ7-tetradecenoyl-[acp] + NADPH <=> a 3R-hydroxy cis Δ7-tetradecenoyl-[acp] + NADP(+) | intracellular | 1.1.1.100 | MetaCyc_GHZZ_821_MONOMER | -
MNXR20966_i | a 3R-hydroxy cis Δ7-tetradecenoyl-[acp] <=> a trans-Δ3-cis-Δ7-tetradecenoyl-[acp] + H2O | intracellular | 4.2.1.59 | - | -
MNXR23892_i | H(+) + a 3-oxo-cis-vaccenoyl-[acp] + NADPH <=> a (R)-3-hydroxy-cis-vaccenoyl-[acp] + NADP(+) | intracellular | 1.1.1.100 | - | -
MNXR23893_i | a (R)-3-hydroxy-cis-vaccenoyl-[acp] <=> a cis-vaccen-2-enoyl-[acp] + H2O | intracellular | 4.2.1.59 | - | -
MNXR64031_i | H(+) + a cis,cis-delta13,25-3-oxo-C44:2-[acp] + NADPH <=> a cis,cis-delta13,25-3-hydroxyC44:2-[acp] + NADP(+) | intracellular | 1.1.1.100 | MetaCyc_GHZZ_821_MONOMER | -
MNXR64012_i | H(+) + a cis-delta19-3-oxo-C38:1-[acp] + NADPH <=> a cis-delta19-3-hydroxyC38:1-[acp] + NADP(+) | intracellular | 1.1.1.100 | - | -
MNXR64043_i | H(+) + a cis-delta21-3-oxo-C40:1-[acp] + NADPH <=> a cis-delta21-3-hydroxyC40:1-[acp] + NADP(+) | intracellular | 1.1.1.100 | - | -
MNXR23882_i | H(+) + NADPH + a 3-oxo-palmitoyl-[acp] <=> an (R)-3-hydroxypalmitoyl-[acp] + NADP(+) | intracellular | 1.1.1.100 | - | -
MNXR20008_i | H2O + a trans hexadecenoyl-[acp] <=> an (R)-3-hydroxypalmitoyl-[acp] | intracellular | 4.2.1.59 | - | -
MNXR64021_i | H(+) + a cis-delta11-3-oxo-C30:1-[acp] + NADPH <=> a cis-delta11-3-hydroxyC30:1-[acp] + NADP(+) | intracellular | 1.1.1.100 | - | -
MNXR64035_i | H(+) + a cis-delta9-3-oxo-C28:1-[acp] + NADPH <=> a cis-delta9-3-hydroxyC28:1-[acp] + NADP(+) | intracellular | 1.1.1.100 | - | -
MNXR64079_i | H(+) + a cis,cis-delta17,29-3-oxo-C48:2-[acp] + NADPH <=> a cis,cis-delta17,29-3-hydroxyC48:2-[acp] + NADP(+) | intracellular | 1.1.1.100 | MetaCyc_GHZZ_821_MONOMER | -
MNXR21506_i | H(+) + a 3-oxo-glutaryl-[acp] methyl ester + NADPH <=> a 3R-hydroxyglutaryl-[acp] methyl ester + NADP(+) | intracellular | 1.1.1.100 | - | -
MNXR21507_i | a 3R-hydroxyglutaryl-[acp] methyl ester <=> an enoylglutaryl-[acp] methyl ester + H2O | intracellular | 4.2.1.59 | - | -
MNXR23888_i | H(+) + a 3-oxo-petroslinoyl-[acp] + NADPH <=> a (R)-3-hydroxypetroselinoyl-[acp] + NADP(+) | intracellular | 1.1.1.100 | - | -
MNXR64039_i | H(+) + a cis-delta13-3-oxo-C32:1-[acp] + NADPH <=> a cis-delta13-3-hydroxyC32:1-[acp] + NADP(+) | intracellular | 1.1.1.100 | - | -
MNXR64051_i | H(+) + a cis-delta15-3-oxo-C34:1-[acp] + NADPH <=> a cis-delta15-3-hydroxyC34:1-[acp] + NADP(+) | intracellular | 1.1.1.100 | - | -
MNXR64059_i | H(+) + a cis,cis-delta19,37-3-oxo-C56:2-[acp] + NADPH <=> a cis,cis-delta19,37-3-hydroxy-C56:2-[acp] + NADP(+) | intracellular | 1.1.1.100 | MetaCyc_GHZZ_821_MONOMER | -
MNXR64065_i | H(+) + a cis,cis-delta15,27-3-oxo-C46:2-[acp] + NADPH <=> a cis,cis-delta15,27-3-hydroxyC46:2-[acp] + NADP(+) | intracellular | 1.1.1.100 | MetaCyc_GHZZ_821_MONOMER | -
MNXR64073_i | H(+) + a cis,cis-delta9,27-3-oxo-C46:2-[acp] + NADPH <=> a cis,cis-delta9,27-3-hydroxyC46:2-[acp] + NADP(+) | intracellular | 1.1.1.100 | MetaCyc_GHZZ_821_MONOMER | -
MNXR64052_i | H(+) + a cis-delta7-3-oxo-C26:1-[acp] + NADPH <=> a cis-delta7-3-hydroxyC26:1-[acp] + NADP(+) | intracellular | 1.1.1.100 | - | -